Cardiolipin Biosynthesis CL(15:0/15:1(9Z)/16:0/22:1(9Z)) (PW011646)

Organism: Saccharomyces cerevisiae S288C
Source: YMDB

Reactions of these enzymes among the pathway's metabolites:
1. PA(15:0/15:1(9Z)) + Hydrogen Ion + Cytidine triphosphate => Pyrophosphate + CDP-DG(15:0/15:1(9Z)); enzyme: Phosphatidate cytidylyltransferase (CDS1), Phosphatidate cytidylyltransferase, mitochondrial (TAM41)
2. CDP-DG(15:0/15:1(9Z)) + Glycerol 3-phosphate => PGP(15:0/15:1(9Z)) + Hydrogen Ion + Cytidine monophosphate; enzyme: CDP-diacylglycerol--glycerol-3-phosphate 3-phosphatidyltransferase (PGS1)
3. PGP(15:0/15:1(9Z)) + Water => Phosphate + PG(15:0/15:1(9Z)); enzyme: Phosphatidylglycerophosphatase GEP4, mitochondrial (GEP4)
4. PG(15:0/15:1(9Z)) + CDP-DG(16:0/22:1(9Z)) => Cytidine monophosphate + Hydrogen Ion + CL(15:0/15:1(9Z)/16:0/22:1(9Z)); enzyme: Cardiolipin synthase (CRD1)
5. CL(15:0/15:1(9Z)/16:0/22:1(9Z)) => 1-MLCL(0:0/15:0/15:1(9Z)/16:0); enzyme: Cld1p (N1P9W4)
6. 2-MLCL(15:0/15:1(9Z)/16:0/0:0) => CL(15:0/15:1(9Z)/16:0/22:1(9Z)); enzyme: Taz1p (N1NWI7)

Proteins:
Probable 1-acyl-sn-glycerol-3-phosphate acyltransferase (SLC1, YDL052C, P33333); Glycerol-3-phosphate O-acyltransferase 1 (GPT1, YBL011W, P32784); Glycerol-3-phosphate O-acyltransferase 2 (GPT2, YKR067W, P36148); Lysophospholipid acyltransferase (ALE1, YOR175C, Q08548); CDP-diacylglycerol--glycerol-3-phosphate 3-phosphatidyltransferase (PGS1, YCL004W, P25578); Phosphatidate cytidylyltransferase (CDS1, YBR029C, P38221); Cardiolipin synthase (CRD1, YDL142C, Q07560); Lipase 5 (TGL5, YOR081C, Q12043); Lipase 4 (TGL4, YKR089C, P36165); Phosphatidylglycerophosphatase GEP4, mitochondrial (GEP4, YHR100C, P38812); Taz1p (N1NWI7); Cld1p (N1P9W4); Mitochondrial distribution and morphology protein 35 (MDM35, YKL053C-A, O60200); Mitochondrial distribution and morphology protein 10 (MDM10, YAL010C, P18409); Maintenance of mitochondrial morphology protein 1 (MMM1, YLL006W, P41800); Mitochondrial distribution and morphology protein 34 (MDM34, YGL219C, P53083); Phosphatidate cytidylyltransferase, mitochondrial (TAM41, YGR046W, P53230); Protein UPS1, mitochondrial (UPS1, YLR193C, Q05776); Lysophosphatidic acid:oleoyl-CoA acyltransferase 1 (LOA1, YPR139C, Q06508); Mitochondrial distribution and morphology protein 12 (MDM12, YOL009C, Q92328)

Metabolites:
Coenzyme A; Glycerol 3-phosphate; Pyrophosphate; LPA(16:0/0:0); Cytidine triphosphate; Palmityl-CoA; Dihydroxyacetone phosphate; Cytidine monophosphate; NADPH; NADP; hexadec-2-enoyl-CoA; palmitoyl-CoA; hydron; water; phosphate; PA(16:0/16:1(9Z)); CL(15:0/15:1(9Z)/16:0/22:1(9Z)); 1-MLCL(0:0/15:0/15:1(9Z)/16:0); 2-MLCL(15:0/15:1(9Z)/16:0/0:0); CDP-DG(15:0/15:1(9Z)); CDP-DG(16:0/22:1(9Z)); PA(15:0/15:1(9Z)); PGP(15:0/15:1(9Z)); PG(15:0/15:1(9Z)); Glycerone phosphate